Biotin metabolism in Escherichia coli MP021017 1
Subsystem of AGORA2 Escherichia coli MP021017 1, a genome-scale metabolic model of Escherichia coli MP021017 1, version 2.01. It holds 19 reactions and 12 genes.

reaction | equation | compartment | EC | gene rule | PMID
AOXSr: 8-amino-7-oxononanoate synthase | L-alanine + H+ + Pimeloyl-CoA <=> 8-Amino-7-oxononanoate + CO2 + CoA | cytosol | 2.3.1.47 | - | -
AMAOTr: adenosylmethionine-8-amino-7-oxononanoate transaminase | 8-Amino-7-oxononanoate + S-Adenosyl-L-methionine <=> S-Adenosyl-4-methylthio-2-oxobutanoate + 7,8-Diaminononanoate | cytosol | 2.6.1.62 | 1116057.3.938.peg | -
DBTS: dethiobiotin synthase | ATP + CO2 + 7,8-Diaminononanoate => ADP + Dethiobiotin + 3 H+ + phosphate | cytosol | 6.3.3.3 | 1116057.3.1956.peg or 1116057.3.942.peg | -
BTS4: Biotin synthase | S-Adenosyl-L-methionine + Dethiobiotin + Sulfur => Biotin + 5-Deoxyadenosine + H+ + L-methionine | cytosol | 2.8.1.6 | 1116057.3.939.peg | -
BAAH: Biotin-amide amidohydrolase | Biotin amide + H2O <=> Biotin + Ammonium | cytosol | - | ECMP0210171_RS23645 or WP_001301272.1 | -
BSORx: Biotin sulfoxide reductase | d-biotin d-sulfoxide + H+ + NADH => Biotin + H2O + NAD+ | cytosol | 1.-.-.- | ECMP0210171_RS21145 | -
BSORy: Biotin sulfoxide reductase | d-biotin d-sulfoxide + H+ + NADPH => Biotin + H2O + NADP+ | cytosol | 1.-.-.- | ECMP0210171_RS21145 | -
BTNCLi: biotin-carboxyl-carrier-protein:carbon-dioxide ligase (ADP-forming) | Holocarboxylase (biotin covalent bound to Lys residue of apoC) + ATP + Bicarbonate => ADP + Carboxybiotin-carboxyl-carrier protein + H+ + phosphate | cytosol | - | (ECMP0210171_RS19590 and ECMP0210171_RS23735 and ECMP0210171_RS19585 and unknown gene) or WP_001408512.1 | -
BTND1: Biotinidase (Biotin) | Biocytin + H2O => Biotin + L-lysine | cytosol | 3.5.1.12 | ECMP0210171_RS23645 or WP_001301272.1 | -
MALCOAMT: Malonyl-CoA methyltransferase BioC | S-Adenosyl-L-methionine + Malonyl-CoA => S-Adenosyl-L-homocysteine + Malonyl-CoA methyl ester | cytosol | 2.1.1.197 | - | -
MALCOACD: Malonyl-CoA condensation catalyzed by FabH | H+ + Malonyl-[acyl-carrier protein] + Malonyl-CoA methyl ester => 3-ketoglutaryl-ACP methyl ester + CO2 + CoA | cytosol | - | - | -
3OAACPR1: 3-ketoacyl-ACP-reductase (FabG) | 3-ketoglutaryl-ACP methyl ester + H+ + NADPH => 3-hydroxyglutaryl-ACP methyl ester + NADP+ | cytosol | - | - | -
3HACPR1: 3-hydroxyacyl-ACP-dehydratase (FabZ) | 3-hydroxyglutaryl-ACP methyl ester => Enoylglutaryl-ACP methyl ester + H2O | cytosol | - | - | -
EACPR1: Enoyl-ACP-reductase (FabI) | Enoylglutaryl-ACP methyl ester + H+ + NADPH => Glutaryl-ACP methyl ester + NADP+ | cytosol | - | - | -
GACPCD: Glutaryl-ACP condensation catalyzed by FabB or FabF | Glutaryl-ACP methyl ester + H+ + Malonyl-[acyl-carrier protein] => 3-ketopimeloyl-ACP methyl ester + acyl carrier protein + CO2 | cytosol | - | - | -
3OAACPR2: 3-ketoacyl-ACP-reductase (FabG) | 3-ketopimeloyl-ACP methyl ester + H+ + NADPH => 3-hydroxypimeloyl-ACP methyl ester + NADP+ | cytosol | - | - | -
3HACPR2: 3-hydroxyacyl-ACP-dehydratase (FabZ) | 3-hydroxypimeloyl-ACP methyl ester => Enoylpimeloyl-ACP methyl ester + H2O | cytosol | - | - | -
EACPR2: Enoyl-ACP-reductase (FabI) | Enoylpimeloyl-ACP methyl ester + H+ + NADPH => NADP+ + Pimeloyl-ACP methyl ester | cytosol | - | - | -
PMACPME: Cleavage of ester from pimeloyl-ACP methyl ester (BioH) | H2O + Pimeloyl-ACP methyl ester => H+ + methanol + Pimeloyl-ACP | cytosol | 3.1.1.85 | 1116057.3.4054_4.peg | -

Genes: 1116057.3.938.peg, ECMP0210171_RS23645, WP_001301272.1, ECMP0210171_RS21145, ECMP0210171_RS19590, ECMP0210171_RS23735, ECMP0210171_RS19585, WP_001408512.1, 1116057.3.939.peg, 1116057.3.1956.peg, 1116057.3.942.peg, 1116057.3.4054_4.peg